ecModel (SysBioChalmers/EnzymeConstrained_humanModels): Pyrimidine metabolism (part 1 of 2)
Organism: Homo sapiens
287 reactions and 57 genes.

reaction | equation | compartment | EC | gene rule | PMID
arm_HMR_4675: (arm) | ATP + dUDP => pmet_HMR_4675 | mitochondria | - | NME1-NME2 or NME3 or NME4 or NME7 or NME6 or NME1 or NME2 | -
HMR_4675No1: (No1) | 1.0522e-06 prot_Q13232 [extracellular] + pmet_HMR_4675 [mitochondria] => ADP [mitochondria] + dUTP [mitochondria] | several | - | NME3 | -
RE0456M_REV: Ribonucleoside-Diphosphate Reductase (reversible) | dUTP + H2O + mitooxidized thioredoxin => thioredoxin + UTP | mitochondria | 1.17.4.1 | - | -
RE0456M: Ribonucleoside-Diphosphate Reductase | thioredoxin + UTP => dUTP + H2O + mitooxidized thioredoxin | mitochondria | 1.17.4.1 | - | -
arm_HMR_4643: (arm) | dUTP + H2O => pmet_HMR_4643 | mitochondria | - | ITPA or DUT | -
HMR_4643No1: (No1) | 4.2735e-07 prot_Q9BY32 [extracellular] + pmet_HMR_4643 [mitochondria] => dUMP [mitochondria] + H+ [mitochondria] + PPi [mitochondria] | several | - | ITPA | -
HMR_4643No2: (No2) | pmet_HMR_4643 [mitochondria] + 3.0292e-05 prot_P33316 [extracellular] => dUMP [mitochondria] + H+ [mitochondria] + PPi [mitochondria] | several | - | DUT | -
arm_HMR_6621: (arm) | dUTP + H2O + oxidized thioredoxin => pmet_HMR_6621 | mitochondria | - | (TXN2 or TXN) and RRM2B and RRM1 and RRM2 | -
HMR_6621No1: (No1) | 0.00095785 prot_Q99757 [extracellular] + pmet_HMR_6621 [mitochondria] => thioredoxin [mitochondria] + UTP [mitochondria] | several | - | TXN2 | -
arm_HMR_6621_REV: (reversible) (arm) | thioredoxin + UTP => pmet_HMR_6621_REV | mitochondria | - | (TXN2 or TXN) and RRM2B and RRM1 and RRM2 | -
HMR_6621_REVNo1: (reversible) (No1) | 0.00095785 prot_Q99757 [extracellular] + pmet_HMR_6621_REV [mitochondria] => dUTP [mitochondria] + H2O [mitochondria] + oxidized thioredoxin [mitochondria] | several | - | TXN2 | -
HMR_6621_REVNo2: (reversible) (No2) | 0.00095785 prot_P10599 [extracellular] + 0.00095785 prot_P23921 [extracellular] + 0.00095785 prot_P31350 [extracellular] + 0.00095785 prot_Q7LG56 [extracellular] + pmet_HMR_6621_REV [mitochondria] => dUTP [mitochondria] + H2O [mitochondria] + oxidized thioredoxin [mitochondria] | several | - | TXN and RRM2B and RRM1 and RRM2 | -
HMR_6621No2: (No2) | 0.00095785 prot_P10599 [extracellular] + 0.00095785 prot_P23921 [extracellular] + 0.00095785 prot_P31350 [extracellular] + 0.00095785 prot_Q7LG56 [extracellular] + pmet_HMR_6621 [mitochondria] => thioredoxin [mitochondria] + UTP [mitochondria] | several | - | TXN and RRM2B and RRM1 and RRM2 | -
HMR_4675No2: (No2) | 1.0522e-06 prot_O00746 [extracellular] + pmet_HMR_4675 [mitochondria] => ADP [mitochondria] + dUTP [mitochondria] | several | - | NME4 | -
HMR_4675No3: (No3) | 1.0522e-06 prot_Q9Y5B8 [extracellular] + pmet_HMR_4675 [mitochondria] => ADP [mitochondria] + dUTP [mitochondria] | several | - | NME7 | -
HMR_4675No4: (No4) | 1.0522e-06 prot_O75414 [extracellular] + pmet_HMR_4675 [mitochondria] => ADP [mitochondria] + dUTP [mitochondria] | several | - | NME6 | -
HMR_4675No5: (No5) | 1.0522e-06 prot_P15531 [extracellular] + pmet_HMR_4675 [mitochondria] => ADP [mitochondria] + dUTP [mitochondria] | several | - | NME1 | -
HMR_4675No6: (No6) | 1.0522e-06 prot_P22392 [extracellular] + pmet_HMR_4675 [mitochondria] => ADP [mitochondria] + dUTP [mitochondria] | several | - | NME2 | -
arm_HMR_3931: (arm) | H+ + NADPH + oxidized thioredoxin => pmet_HMR_3931 | cytosol | - | TXNRD2 or TXNRD3 or TXNRD1 | -
HMR_3931No1: (No1) | pmet_HMR_3931 [cytosol] + 8.3417e-06 prot_Q9NNW7 [extracellular] => NADP+ [cytosol] + thioredoxin [cytosol] | several | - | TXNRD2 | -
HMR_3931No2: (No2) | pmet_HMR_3931 [cytosol] + 8.3417e-06 prot_Q86VQ6 [extracellular] => NADP+ [cytosol] + thioredoxin [cytosol] | several | - | TXNRD3 | -
HMR_3931No3: (No3) | pmet_HMR_3931 [cytosol] + 8.3417e-06 prot_Q16881 [extracellular] => NADP+ [cytosol] + thioredoxin [cytosol] | several | - | TXNRD1 | -
HMR_4008No1: (No1) | ADP [cytosol] + UDP [cytosol] + 1.4775e-06 prot_P30085 [extracellular] => ATP [cytosol] + UMP [cytosol] | several | - | CMPK1 | -
arm_HMR_3970: (arm) | H2O + UMP => pmet_HMR_3970 | cytosol | - | NT5C2 or NT5C3A or NT5C or NT5E or NT5C3B | -
HMR_3970No1: (No1) | 9.6117e-07 prot_P49902 [extracellular] + pmet_HMR_3970 [cytosol] => Pi [cytosol] + uridine [cytosol] | several | - | NT5C2 | -
arm_HMR_3969: (arm) | ITP + uridine => pmet_HMR_3969 | cytosol | - | UCK1 or UCK2 | -
HMR_3969No1: (No1) | 8.6806e-05 prot_Q9HA47 [extracellular] + pmet_HMR_3969 [cytosol] => H+ [cytosol] + IDP [cytosol] + UMP [cytosol] | several | - | UCK1 | -
HMR_4008_REVNo1: (reversible) (No1) | ATP [cytosol] + UMP [cytosol] + 1.4775e-06 prot_P30085 [extracellular] => ADP [cytosol] + UDP [cytosol] | several | - | CMPK1 | -
HMR_3969No2: (No2) | 8.6806e-05 prot_Q9BZX2 [extracellular] + pmet_HMR_3969 [cytosol] => H+ [cytosol] + IDP [cytosol] + UMP [cytosol] | several | - | UCK2 | -
HMR_4579No1: (No1) | Pi [cytosol] + uridine [cytosol] + 7.7375e-06 prot_Q16831 [extracellular] => ribose-1-phosphate [cytosol] + uracil [cytosol] | several | - | UPP1 | -
HMR_4579_REVNo1: (reversible) (No1) | ribose-1-phosphate [cytosol] + uracil [cytosol] + 6.5591e-05 prot_Q16831 [extracellular] => Pi [cytosol] + uridine [cytosol] | several | - | UPP1 | -
arm_HMR_5299: (arm) | ATP + uridine => pmet_HMR_5299 | cytosol | - | UCK1 or UCK2 or UCKL1 | -
HMR_5299No1: (No1) | 8.6806e-05 prot_Q9HA47 [extracellular] + pmet_HMR_5299 [cytosol] => ADP [cytosol] + H+ [cytosol] + UMP [cytosol] | several | - | UCK1 | -
HMR_5299No2: (No2) | 8.6806e-05 prot_Q9BZX2 [extracellular] + pmet_HMR_5299 [cytosol] => ADP [cytosol] + H+ [cytosol] + UMP [cytosol] | several | - | UCK2 | -
HMR_5299No3: (No3) | 8.6806e-05 prot_Q9NWZ5 [extracellular] + pmet_HMR_5299 [cytosol] => ADP [cytosol] + H+ [cytosol] + UMP [cytosol] | several | - | UCKL1 | -
arm_HMR_5352: (arm) | dUTP + uridine => pmet_HMR_5352 | cytosol | - | UCK1 or UCK2 or UCKL1 | -
HMR_5352No1: (No1) | 8.6806e-05 prot_Q9HA47 [extracellular] + pmet_HMR_5352 [cytosol] => dUDP [cytosol] + H+ [cytosol] + UMP [cytosol] | several | - | UCK1 | -
arm_HMR_4673_REV: (reversible) (arm) | ATP + dUDP => pmet_HMR_4673_REV | cytosol | - | NME1-NME2 or NME3 or NME4 or NME7 or NME6 or NME1 or NME2 | -
HMR_4673_REVNo1: (reversible) (No1) | 1.0522e-06 prot_Q13232 [extracellular] + pmet_HMR_4673_REV [cytosol] => ADP [cytosol] + dUTP [cytosol] | several | - | NME3 | -
arm_HMR_4673: (arm) | ADP + dUTP => pmet_HMR_4673 | cytosol | - | NME1-NME2 or NME3 or NME4 or NME7 or NME6 or NME1 or NME2 | -
HMR_4673No1: (No1) | 1.9841e-07 prot_Q13232 [extracellular] + pmet_HMR_4673 [cytosol] => ATP [cytosol] + dUDP [cytosol] | several | - | NME3 | -
HMR_4673No2: (No2) | 1.9841e-07 prot_O00746 [extracellular] + pmet_HMR_4673 [cytosol] => ATP [cytosol] + dUDP [cytosol] | several | - | NME4 | -
HMR_4673No3: (No3) | 1.9841e-07 prot_Q9Y5B8 [extracellular] + pmet_HMR_4673 [cytosol] => ATP [cytosol] + dUDP [cytosol] | several | - | NME7 | -
HMR_4673No4: (No4) | 1.9841e-07 prot_O75414 [extracellular] + pmet_HMR_4673 [cytosol] => ATP [cytosol] + dUDP [cytosol] | several | - | NME6 | -
HMR_4673No5: (No5) | 1.9841e-07 prot_P15531 [extracellular] + pmet_HMR_4673 [cytosol] => ATP [cytosol] + dUDP [cytosol] | several | - | NME1 | -
HMR_4673No6: (No6) | 1.9841e-07 prot_P22392 [extracellular] + pmet_HMR_4673 [cytosol] => ATP [cytosol] + dUDP [cytosol] | several | - | NME2 | -
arm_HMR_4676: (arm) | cytidine + dUTP => pmet_HMR_4676 | cytosol | - | UCK1 or UCK2 or UCKL1 | -
HMR_4676No1: (No1) | 8.6806e-05 prot_Q9HA47 [extracellular] + pmet_HMR_4676 [cytosol] => CMP [cytosol] + dUDP [cytosol] + H+ [cytosol] | several | - | UCK1 | -
HMR_4676No2: (No2) | 8.6806e-05 prot_Q9BZX2 [extracellular] + pmet_HMR_4676 [cytosol] => CMP [cytosol] + dUDP [cytosol] + H+ [cytosol] | several | - | UCK2 | -
HMR_4676No3: (No3) | 8.6806e-05 prot_Q9NWZ5 [extracellular] + pmet_HMR_4676 [cytosol] => CMP [cytosol] + dUDP [cytosol] + H+ [cytosol] | several | - | UCKL1 | -
HMR_4673_REVNo2: (reversible) (No2) | 1.0522e-06 prot_O00746 [extracellular] + pmet_HMR_4673_REV [cytosol] => ADP [cytosol] + dUTP [cytosol] | several | - | NME4 | -
HMR_4673_REVNo3: (reversible) (No3) | 1.0522e-06 prot_Q9Y5B8 [extracellular] + pmet_HMR_4673_REV [cytosol] => ADP [cytosol] + dUTP [cytosol] | several | - | NME7 | -
HMR_4673_REVNo4: (reversible) (No4) | 1.0522e-06 prot_O75414 [extracellular] + pmet_HMR_4673_REV [cytosol] => ADP [cytosol] + dUTP [cytosol] | several | - | NME6 | -
HMR_4673_REVNo5: (reversible) (No5) | 1.0522e-06 prot_P15531 [extracellular] + pmet_HMR_4673_REV [cytosol] => ADP [cytosol] + dUTP [cytosol] | several | - | NME1 | -
HMR_4673_REVNo6: (reversible) (No6) | 1.0522e-06 prot_P22392 [extracellular] + pmet_HMR_4673_REV [cytosol] => ADP [cytosol] + dUTP [cytosol] | several | - | NME2 | -
HMR_5352No2: (No2) | 8.6806e-05 prot_Q9BZX2 [extracellular] + pmet_HMR_5352 [cytosol] => dUDP [cytosol] + H+ [cytosol] + UMP [cytosol] | several | - | UCK2 | -
HMR_5352No3: (No3) | 8.6806e-05 prot_Q9NWZ5 [extracellular] + pmet_HMR_5352 [cytosol] => dUDP [cytosol] + H+ [cytosol] + UMP [cytosol] | several | - | UCKL1 | -
HMR_4343 | PRPP + uracil => PPi + UMP | cytosol | 2.4.2.9 | UPRT | -
HMR_4345_REVNo1: (reversible) (No1) | H+ [cytosol] + NADPH [cytosol] + uracil [cytosol] + 0.00017361 prot_Q12882 [extracellular] => 5,6-Dihydrouracil [cytosol] + NADP+ [cytosol] | several | - | DPYD | -
HMR_4346 | 5,6-Dihydrouracil + H2O => 3-ureidopropionate + H+ | cytosol | 3.5.2.2 | DPYSL2 | -
HMR_4345No1: (No1) | 5,6-Dihydrouracil [cytosol] + NADP+ [cytosol] + 0.00069444 prot_Q12882 [extracellular] => H+ [cytosol] + NADPH [cytosol] + uracil [cytosol] | several | - | DPYD | -
HMR_3970No2: (No2) | 9.6117e-07 prot_Q9H0P0 [extracellular] + pmet_HMR_3970 [cytosol] => Pi [cytosol] + uridine [cytosol] | several | - | NT5C3A | -
HMR_3970No3: (No3) | 2.8607e-07 prot_Q8TCD5 [extracellular] + pmet_HMR_3970 [cytosol] => Pi [cytosol] + uridine [cytosol] | several | - | NT5C | -
HMR_3970No4: (No4) | 9.6117e-07 prot_P21589 [extracellular] + pmet_HMR_3970 [cytosol] => Pi [cytosol] + uridine [cytosol] | several | - | NT5E | -
HMR_3970No5: (No5) | 9.6117e-07 prot_Q969T7 [extracellular] + pmet_HMR_3970 [cytosol] => Pi [cytosol] + uridine [cytosol] | several | - | NT5C3B | -
HMR_4034No1: (No1) | 2 ATP [cytosol] + glutamine [cytosol] + H2O [cytosol] + HCO3- [cytosol] + 2.2222e-07 prot_P27708 [extracellular] => 2 ADP [cytosol] + carbamoyl-phosphate [cytosol] + glutamate [cytosol] + 2 H+ [cytosol] + Pi [cytosol] | several | - | CAD | -
HMR_4050_REVNo1: (reversible) (No1) | aspartate [cytosol] + carbamoyl-phosphate [cytosol] + 1.0443e-07 prot_P27708 [extracellular] => H+ [cytosol] + N-carbamoyl-L-aspartate [cytosol] + Pi [cytosol] | several | - | CAD | -
HMR_4050No1: (No1) | H+ [cytosol] + N-carbamoyl-L-aspartate [cytosol] + Pi [cytosol] + 0.00011201 prot_P27708 [extracellular] => aspartate [cytosol] + carbamoyl-phosphate [cytosol] | several | - | CAD | -
HMR_4608_REVNo1: (reversible) (No1) | H+ [cytosol] + N-carbamoyl-L-aspartate [cytosol] + 0.00011201 prot_P27708 [extracellular] => (S)-dihydroorotate [cytosol] + H2O [cytosol] | several | - | CAD | -
HMR_4608No1: (No1) | (S)-dihydroorotate [cytosol] + H2O [cytosol] + 0.00014854 prot_P27708 [extracellular] => H+ [cytosol] + N-carbamoyl-L-aspartate [cytosol] | several | - | CAD | -
HMR_4575No1: (No1) | (S)-dihydroorotate [cytosol] + ubiquinone [mitochondria] + 3.23e-06 prot_Q02127 [extracellular] => orotate [cytosol] + ubiquinol [mitochondria] | several | - | DHODH | -
HMR_4577_REVNo1: (reversible) (No1) | orotate [cytosol] + PRPP [cytosol] + 2.572e-05 prot_P11172 [extracellular] => orotidine-5-phosphate [cytosol] + PPi [cytosol] | several | - | UMPS | -
HMR_4036No1: (No1) | H+ [cytosol] + orotidine-5-phosphate [cytosol] + 3.4294e-05 prot_P11172 [extracellular] => CO2 [cytosol] + UMP [cytosol] | several | - | UMPS | -
HMR_4577No1: (No1) | orotidine-5-phosphate [cytosol] + PPi [cytosol] + 3.4294e-05 prot_P11172 [extracellular] => orotate [cytosol] + PRPP [cytosol] | several | - | UMPS | -
HMR_4575_REVNo1: (reversible) (No1) | orotate [cytosol] + ubiquinol [mitochondria] + 3.7037e-06 prot_Q02127 [extracellular] => (S)-dihydroorotate [cytosol] + ubiquinone [mitochondria] | several | - | DHODH | -
arm_HMR_4059: (arm) | H2O + UDP => pmet_HMR_4059 | endoplasmic reticulum | - | ENTPD2 or ENTPD1 or CANT1 or ENTPD5 or ENTPD4 or ENTPD6 | -
HMR_4059No1: (No1) | 3.4336e-06 prot_Q9Y5L3 [extracellular] + pmet_HMR_4059 [endoplasmic reticulum] => H+ [endoplasmic reticulum] + Pi [endoplasmic reticulum] + UMP [endoplasmic reticulum] | several | - | ENTPD2 | -
HMR_4059No2: (No2) | 3.4336e-06 prot_P49961 [extracellular] + pmet_HMR_4059 [endoplasmic reticulum] => H+ [endoplasmic reticulum] + Pi [endoplasmic reticulum] + UMP [endoplasmic reticulum] | several | - | ENTPD1 | -
HMR_4059No3: (No3) | 1.1671e-06 prot_Q8WVQ1 [extracellular] + pmet_HMR_4059 [endoplasmic reticulum] => H+ [endoplasmic reticulum] + Pi [endoplasmic reticulum] + UMP [endoplasmic reticulum] | several | - | CANT1 | -
HMR_4059No4: (No4) | 7.2527e-08 prot_O75356 [extracellular] + pmet_HMR_4059 [endoplasmic reticulum] => H+ [endoplasmic reticulum] + Pi [endoplasmic reticulum] + UMP [endoplasmic reticulum] | several | - | ENTPD5 | -
HMR_4059No5: (No5) | 1.1671e-06 prot_Q9Y227 [extracellular] + pmet_HMR_4059 [endoplasmic reticulum] => H+ [endoplasmic reticulum] + Pi [endoplasmic reticulum] + UMP [endoplasmic reticulum] | several | - | ENTPD4 | -
HMR_4059No6: (No6) | 1.1671e-06 prot_O75354 [extracellular] + pmet_HMR_4059 [endoplasmic reticulum] => H+ [endoplasmic reticulum] + Pi [endoplasmic reticulum] + UMP [endoplasmic reticulum] | several | - | ENTPD6 | -
arm_HMR_4060: (arm) | H2O + UDP => pmet_HMR_4060 | extracellular | - | ENTPD2 or ENTPD1 or CANT1 or ENTPD5 or ENTPD4 or ENTPD6 | -
HMR_4060No1: (No1) | 3.4336e-06 prot_Q9Y5L3 + pmet_HMR_4060 => H+ + Pi + UMP | extracellular | - | ENTPD2 | -
HMR_4060No2: (No2) | 3.4336e-06 prot_P49961 + pmet_HMR_4060 => H+ + Pi + UMP | extracellular | - | ENTPD1 | -
HMR_4060No3: (No3) | 1.1671e-06 prot_Q8WVQ1 + pmet_HMR_4060 => H+ + Pi + UMP | extracellular | - | CANT1 | -
HMR_4060No4: (No4) | 7.2527e-08 prot_O75356 + pmet_HMR_4060 => H+ + Pi + UMP | extracellular | - | ENTPD5 | -
HMR_4060No5: (No5) | 1.1671e-06 prot_Q9Y227 + pmet_HMR_4060 => H+ + Pi + UMP | extracellular | - | ENTPD4 | -
HMR_4060No6: (No6) | 1.1671e-06 prot_O75354 + pmet_HMR_4060 => H+ + Pi + UMP | extracellular | - | ENTPD6 | -
HMR_4127No1: (No1) | H2O [cytosol] + UDP-glucose [cytosol] + 2.8637e-06 prot_O95848 [extracellular] => glucose-1-phosphate [cytosol] + 2 H+ [cytosol] + UMP [cytosol] | several | - | NUDT14 | -
arm_HMR_4177: (arm) | CMP + H2O => pmet_HMR_4177 | cytosol | - | ACP3 or NT5C2 or NT5C3A or NT5C or NT5E or NT5C3B or RBAK | -
HMR_4177No1: (No1) | 9.6117e-07 prot_P15309 [extracellular] + pmet_HMR_4177 [cytosol] => cytidine [cytosol] + Pi [cytosol] | several | - | ACP3 | -
arm_HMR_4182: (arm) | cytidine + GTP => pmet_HMR_4182 | cytosol | - | FAM20B or FN3KRP or NOL9 or FN3K or FGGY | -
HMR_4182No1: (No1) | pmet_HMR_4182 [cytosol] + 8.6806e-05 prot_O75063 [extracellular] => CMP [cytosol] + GDP [cytosol] + H+ [cytosol] | several | - | FAM20B | -
HMR_4182No2: (No2) | pmet_HMR_4182 [cytosol] + 8.6806e-05 prot_Q9HA64 [extracellular] => CMP [cytosol] + GDP [cytosol] + H+ [cytosol] | several | - | FN3KRP | -
HMR_4182No3: (No3) | pmet_HMR_4182 [cytosol] + 8.6806e-05 prot_Q5SY16 [extracellular] => CMP [cytosol] + GDP [cytosol] + H+ [cytosol] | several | - | NOL9 | -
HMR_4182No4: (No4) | pmet_HMR_4182 [cytosol] + 8.6806e-05 prot_Q9H479 [extracellular] => CMP [cytosol] + GDP [cytosol] + H+ [cytosol] | several | - | FN3K | -
HMR_4182No5: (No5) | pmet_HMR_4182 [cytosol] + 8.6806e-05 prot_Q96C11 [extracellular] => CMP [cytosol] + GDP [cytosol] + H+ [cytosol] | several | - | FGGY | -
HMR_4580No1: (No1) | cytidine [cytosol] + H2O [cytosol] + 5.787e-05 prot_P32320 [extracellular] => NH3 [cytosol] + uridine [cytosol] | several | - | CDA | -
HMR_4177No2: (No2) | 9.6117e-07 prot_P49902 [extracellular] + pmet_HMR_4177 [cytosol] => cytidine [cytosol] + Pi [cytosol] | several | - | NT5C2 | -
HMR_4177No3: (No3) | 9.6117e-07 prot_Q9H0P0 [extracellular] + pmet_HMR_4177 [cytosol] => cytidine [cytosol] + Pi [cytosol] | several | - | NT5C3A | -
HMR_4177No4: (No4) | 2.8607e-07 prot_Q8TCD5 [extracellular] + pmet_HMR_4177 [cytosol] => cytidine [cytosol] + Pi [cytosol] | several | - | NT5C | -
HMR_4177No5: (No5) | 9.6117e-07 prot_P21589 [extracellular] + pmet_HMR_4177 [cytosol] => cytidine [cytosol] + Pi [cytosol] | several | - | NT5E | -
HMR_4177No6: (No6) | 9.6117e-07 prot_Q969T7 [extracellular] + pmet_HMR_4177 [cytosol] => cytidine [cytosol] + Pi [cytosol] | several | - | NT5C3B | -
HMR_4177No7: (No7) | 2.8607e-07 prot_Q9NYW8 [extracellular] + pmet_HMR_4177 [cytosol] => cytidine [cytosol] + Pi [cytosol] | several | - | RBAK | -
arm_HMR_4179: (arm) | CMP + H2O => pmet_HMR_4179 | extracellular | - | ACP3 or NT5C2 or NT5C3A or NT5C or NT5E or NT5C3B or RBAK | -
HMR_4179No1: (No1) | 9.6117e-07 prot_P15309 + pmet_HMR_4179 => cytidine + Pi | extracellular | - | ACP3 | -
HMR_4179No2: (No2) | 9.6117e-07 prot_P49902 + pmet_HMR_4179 => cytidine + Pi | extracellular | - | NT5C2 | -
HMR_4179No3: (No3) | 9.6117e-07 prot_Q9H0P0 + pmet_HMR_4179 => cytidine + Pi | extracellular | - | NT5C3A | -
HMR_4179No4: (No4) | 2.8607e-07 prot_Q8TCD5 + pmet_HMR_4179 => cytidine + Pi | extracellular | - | NT5C | -
HMR_4179No5: (No5) | 9.6117e-07 prot_P21589 + pmet_HMR_4179 => cytidine + Pi | extracellular | - | NT5E | -
HMR_4179No6: (No6) | 9.6117e-07 prot_Q969T7 + pmet_HMR_4179 => cytidine + Pi | extracellular | - | NT5C3B | -
HMR_4179No7: (No7) | 2.8607e-07 prot_Q9NYW8 + pmet_HMR_4179 => cytidine + Pi | extracellular | - | RBAK | -
HMR_4192No1: (No1) | CTP + H2O + 2.0949e-07 prot_P49961 => CDP + H+ + Pi | extracellular | - | ENTPD1 | -
HMR_4183No1: (No1) | CDP + H2O + 2.0949e-07 prot_P49961 => CMP + H+ + Pi | extracellular | - | ENTPD1 | -
HMR_4211No1: (No1) | H2O + UTP + 2.924e-06 prot_Q9BY32 => H+ + PPi + UMP | extracellular | - | ITPA | -
arm_HMR_6622: (arm) | thioredoxin + UTP => pmet_HMR_6622 | nucleus | - | (TXN2 or TXN) and RRM2B and RRM1 and RRM2 | -
HMR_6622No1: (No1) | 0.00095785 prot_Q99757 [extracellular] + pmet_HMR_6622 [nucleus] => dUTP [nucleus] + H2O [nucleus] + oxidized thioredoxin [nucleus] | several | - | TXN2 | -
HMR_6622No2: (No2) | 0.00095785 prot_P10599 [extracellular] + 0.00095785 prot_P23921 [extracellular] + 0.00095785 prot_P31350 [extracellular] + 0.00095785 prot_Q7LG56 [extracellular] + pmet_HMR_6622 [nucleus] => dUTP [nucleus] + H2O [nucleus] + oxidized thioredoxin [nucleus] | several | - | TXN and RRM2B and RRM1 and RRM2 | -
HMR_6624No1: (No1) | deoxyuridine [mitochondria] + dGTP [mitochondria] + 5.2411e-05 prot_O00142 [extracellular] => dGDP [mitochondria] + dUMP [mitochondria] + H+ [mitochondria] | several | - | TK2 | -
arm_HMR_4006_REV: (reversible) (arm) | ATP + UDP => pmet_HMR_4006_REV | cytosol | - | NME1-NME2 or NME3 or NME4 or NME7 or NME6 or NME1 or NME2 | -
HMR_4006_REVNo1: (reversible) (No1) | 1.0522e-06 prot_Q13232 [extracellular] + pmet_HMR_4006_REV [cytosol] => ADP [cytosol] + UTP [cytosol] | several | - | NME3 | -
arm_HMR_4006: (arm) | ADP + UTP => pmet_HMR_4006 | cytosol | - | NME1-NME2 or NME3 or NME4 or NME7 or NME6 or NME1 or NME2 | -
HMR_4006No1: (No1) | 1.9841e-07 prot_Q13232 [extracellular] + pmet_HMR_4006 [cytosol] => ATP [cytosol] + UDP [cytosol] | several | - | NME3 | -
HMR_4006No2: (No2) | 1.9841e-07 prot_O00746 [extracellular] + pmet_HMR_4006 [cytosol] => ATP [cytosol] + UDP [cytosol] | several | - | NME4 | -
HMR_4006No3: (No3) | 1.9841e-07 prot_Q9Y5B8 [extracellular] + pmet_HMR_4006 [cytosol] => ATP [cytosol] + UDP [cytosol] | several | - | NME7 | -
HMR_4006No4: (No4) | 1.9841e-07 prot_O75414 [extracellular] + pmet_HMR_4006 [cytosol] => ATP [cytosol] + UDP [cytosol] | several | - | NME6 | -
HMR_4006No5: (No5) | 1.9841e-07 prot_P15531 [extracellular] + pmet_HMR_4006 [cytosol] => ATP [cytosol] + UDP [cytosol] | several | - | NME1 | -
HMR_4006No6: (No6) | 1.9841e-07 prot_P22392 [extracellular] + pmet_HMR_4006 [cytosol] => ATP [cytosol] + UDP [cytosol] | several | - | NME2 | -
arm_HMR_4032: (arm) | ATP + NH3 + UTP => pmet_HMR_4032 | cytosol | - | CTPS2 or CTPS1 | -
HMR_4032No1: (No1) | pmet_HMR_4032 [cytosol] + 1.9841e-05 prot_Q9NRF8 [extracellular] => ADP [cytosol] + CTP [cytosol] + H+ [cytosol] + Pi [cytosol] | several | - | CTPS2 | -
arm_HMR_4028: (arm) | ADP + CTP => pmet_HMR_4028 | cytosol | - | NME1-NME2 or NME3 or NME4 or NME7 or NME6 or NME1 or NME2 | -
HMR_4028No1: (No1) | 1.213e-06 prot_Q13232 [extracellular] + pmet_HMR_4028 [cytosol] => ATP [cytosol] + CDP [cytosol] | several | - | NME3 | -
arm_HMR_4028_REV: (reversible) (arm) | ATP + CDP => pmet_HMR_4028_REV | cytosol | - | NME1-NME2 or NME3 or NME4 or NME7 or NME6 or NME1 or NME2 | -
HMR_4028_REVNo1: (reversible) (No1) | 1.0522e-06 prot_Q13232 [extracellular] + pmet_HMR_4028_REV [cytosol] => ADP [cytosol] + CTP [cytosol] | several | - | NME3 | -
HMR_4028_REVNo2: (reversible) (No2) | 1.0522e-06 prot_O00746 [extracellular] + pmet_HMR_4028_REV [cytosol] => ADP [cytosol] + CTP [cytosol] | several | - | NME4 | -
HMR_4028_REVNo3: (reversible) (No3) | 1.0522e-06 prot_Q9Y5B8 [extracellular] + pmet_HMR_4028_REV [cytosol] => ADP [cytosol] + CTP [cytosol] | several | - | NME7 | -
HMR_4028_REVNo4: (reversible) (No4) | 1.0522e-06 prot_O75414 [extracellular] + pmet_HMR_4028_REV [cytosol] => ADP [cytosol] + CTP [cytosol] | several | - | NME6 | -
HMR_4028_REVNo5: (reversible) (No5) | 1.0522e-06 prot_P15531 [extracellular] + pmet_HMR_4028_REV [cytosol] => ADP [cytosol] + CTP [cytosol] | several | - | NME1 | -
HMR_4028_REVNo6: (reversible) (No6) | 1.0522e-06 prot_P22392 [extracellular] + pmet_HMR_4028_REV [cytosol] => ADP [cytosol] + CTP [cytosol] | several | - | NME2 | -
HMR_4028No2: (No2) | 1.213e-06 prot_O00746 [extracellular] + pmet_HMR_4028 [cytosol] => ATP [cytosol] + CDP [cytosol] | several | - | NME4 | -
HMR_4028No3: (No3) | 1.213e-06 prot_Q9Y5B8 [extracellular] + pmet_HMR_4028 [cytosol] => ATP [cytosol] + CDP [cytosol] | several | - | NME7 | -
HMR_4028No4: (No4) | 1.213e-06 prot_O75414 [extracellular] + pmet_HMR_4028 [cytosol] => ATP [cytosol] + CDP [cytosol] | several | - | NME6 | -
HMR_4028No5: (No5) | 1.213e-06 prot_P15531 [extracellular] + pmet_HMR_4028 [cytosol] => ATP [cytosol] + CDP [cytosol] | several | - | NME1 | -
HMR_4028No6: (No6) | 1.213e-06 prot_P22392 [extracellular] + pmet_HMR_4028 [cytosol] => ATP [cytosol] + CDP [cytosol] | several | - | NME2 | -
HMR_4032No2: (No2) | pmet_HMR_4032 [cytosol] + 1.9841e-05 prot_P17812 [extracellular] => ADP [cytosol] + CTP [cytosol] + H+ [cytosol] + Pi [cytosol] | several | - | CTPS1 | -